One subsystem of KBase model GCF_000215745.1, a genome-scale metabolic model of Klebsiella aerogenes KCTC 2190: 70 reactions and 53 genes.
The model file names no subsystems; reactions are grouped by the subsystem or pathway that their identifiers have in BiGG, VMH, KEGG or MetaCyc, so a group may be only a fragment of its pathway.

1. ATP:AMP phosphotransferase, EC 2.7.4.3
   ATP + AMP + H+ ⇌ 2 ADP  (cytosol)
   Genes: EAE_13010

2. AMP phosphoribohydrolase, EC 3.2.2.4
   H2O + AMP ⇌ ribose-5-phosphate + Adenine  (cytosol)
   Genes: EAE_23205

3. Adenine aminohydrolase, EC 3.5.4.2
   H2O + H+ + Adenine → NH3 + HYXN  (cytosol)
   Genes: EAE_23725

4. IMP:diphosphate phospho-D-ribosyltransferase, EC 2.4.2.8
   PRPP + HYXN → PPi + H+ + IMP  (cytosol)
   Genes: EAE_11455

5. IMP:L-aspartate ligase (GDP-forming), EC 6.3.4.4
   GTP + L-Aspartate + IMP → Phosphate + GDP + 2 H+ + Adenylosuccinate  (cytosol)
   Genes: EAE_09345

6. N6-(1,2-dicarboxyethyl)AMP AMP-lyase (fumarate-forming), EC 4.3.2.2
   Adenylosuccinate ⇌ AMP + Fumarate  (cytosol)
   Genes: EAE_16565

7. 1-(5'-Phosphoribosyl)-5-amino-4-(N-succinocarboxamide)-imidazole AMP-lyase, EC 4.3.2.2
   SAICAR ⇌ H+ + Fumarate + AICAR  (cytosol)
   Genes: EAE_16565

8. 10-Formyltetrahydrofolate:5'-phosphoribosyl-5-amino-4-imidazolecarboxamide formyltransferase, EC 2.1.2.3
   10-Formyltetrahydrofolate + AICAR ⇌ Tetrahydrofolate + FAICAR  (cytosol)
   Genes: EAE_08240

9. 10-Formyltetrahydrofolate:5'-phosphoribosylglycinamide formyltransferase, EC 2.1.2.2
   10-Formyltetrahydrofolate + GAR ⇌ H+ + Tetrahydrofolate + N-Formyl-GAR  (cytosol)
   Genes: EAE_00595

10. 5'-Phosphoribosylformylglycinamide:L-glutamine amido-ligase (ADP-forming), EC 6.3.5.3
   H2O + ATP + L-Glutamine + N-Formyl-GAR → ADP + Phosphate + L-Glutamate + H+ + 5'-Phosphoribosylformylglycinamidine  (cytosol)
   Genes: EAE_00860

11. 2-(Formamido)-N1-(5-phosphoribosyl)acetamidine cyclo-ligase (ADP-forming), EC 6.3.3.1
   ATP + 5'-Phosphoribosylformylglycinamidine ⇌ ADP + Phosphate + H+ + AIR  (cytosol)
   Genes: EAE_00590

12. IMP 1,2-hydrolase (decyclizing), EC 2.1.2.3, 3.5.4.10
   H2O + IMP ⇌ FAICAR  (cytosol)
   Genes: EAE_08240

13. Inosine 5'-monophosphate phosphohydrolase, EC 3.1.3.5, 3.1.3.99
   H2O + IMP → Phosphate + Inosine  (cytosol)
   Genes: EAE_13035 and EAE_09950

14. inosine:phosphate alpha-D-ribosyltransferase, EC 2.4.2.1, 2.4.2.15
   Phosphate + Inosine ⇌ HYXN + Ribose 1-phosphate  (cytosol)
   Genes: EAE_10595 and EAE_17325

15. hypoxanthine:NAD+ oxidoreductase, EC 1.17.1.4
   H2O + NAD + HYXN ⇌ NADH + H+ + XAN  (cytosol)
   Genes: EAE_17610 or EAE_17615

16. xanthine:NAD+ oxidoreductase, EC 1.1.1.204, 1.17.1.4
   H2O + NAD + XAN → NADH + H+ + Urate  (cytosol)
   Genes: EAE_17615 and EAE_17610

17. Xanthosine ribohydrolase, EC 3.2.2.1, 3.2.2.8
   H2O + Xanthosine ⇌ D-Ribose + XAN  (cytosol)
   Genes: EAE_10865

18. Adenosine ribohydrolase, EC 3.2.2.1, 3.2.2.7, 3.2.2.8
   H2O + Adenosine ⇌ D-Ribose + Adenine  (cytosol)
   Genes: EAE_10865

19. Inosine ribohydrolase, EC 3.2.2.1, 3.2.2.2, 3.2.2.8
   H2O + Inosine ⇌ D-Ribose + HYXN  (cytosol)
   Genes: EAE_10865

20. Guanosine ribohydrolase, EC 3.2.2.1, 3.2.2.8
   H2O + Guanosine ⇌ D-Ribose + Guanine  (cytosol)
   Genes: EAE_10865

21. guanosine:phosphate alpha-D-ribosyltransferase, EC 2.4.2.1, 2.4.2.15
   Phosphate + Guanosine ⇌ Guanine + Ribose 1-phosphate  (cytosol)
   Genes: EAE_10595 and EAE_17325

22. GMP:diphosphate 5-phospho-alpha-D-ribosyltransferase, EC 2.4.2.22, 2.4.2.7, 2.4.2.8
   PRPP + Guanine → PPi + H+ + GMP  (cytosol)
   Genes: EAE_11455 or EAE_11950

23. inosine-5'-phosphate:NADP+ oxidoreductase (aminating), EC 1.6.6.8, 1.7.1.7
   NADPH + 2 H+ + GMP → NADP + NH3 + IMP  (cytosol)
   Genes: EAE_11325

24. IMP:NAD+ oxidoreductase, EC 1.1.1.205
   H2O + NAD + IMP ⇌ NADH + H+ + XMP  (cytosol)
   Genes: EAE_00665

25. Xanthosine-5'-phosphate:L-glutamine amido-ligase (AMP-forming), EC 6.3.5.2
   H2O + ATP + L-Glutamine + XMP → PPi + AMP + L-Glutamate + 3 H+ + GMP  (cytosol)
   Genes: EAE_00660

26. Guanosine 5'-monophosphate phosphohydrolase, EC 3.1.3.5
   H2O + GMP → Phosphate + Guanosine  (cytosol)
   Genes: EAE_13035 and EAE_09950

27. ATP:guanosine 5'-phosphotransferase, EC 2.7.1.73
   ATP + Guanosine ⇌ ADP + H+ + GMP  (cytosol)
   Genes: EAE_13020

28. ATP:GMP phosphotransferase, EC 2.7.4.8
   ATP + H+ + GMP ⇌ ADP + GDP  (cytosol)
   Genes: EAE_06435 and EAE_08690

29. Xanthosine 5'-phosphate phosphohydrolase, EC 3.1.3.5
   H2O + XMP → Phosphate + Xanthosine  (cytosol)
   Genes: EAE_13035 and EAE_09950

30. Xanthosine:orthophosphate ribosyltransferase, EC 2.4.2.-, 2.4.2.1
   Phosphate + Xanthosine ⇌ XAN + Ribose 1-phosphate  (cytosol)
   Genes: EAE_10595 and EAE_17325

31. XMP:pyrophosphate phosphoribosyltransferase, EC 2.4.2.22, 2.4.2.8
   PRPP + XAN → PPi + H+ + XMP  (cytosol)
   Genes: EAE_11455 or EAE_11950

32. Adenosine:phosphate alpha-D-ribosyltransferase, EC 2.4.2.1
   Phosphate + Adenosine ⇌ Adenine + Ribose 1-phosphate  (cytosol)
   Genes: EAE_10595 and EAE_17325

33. AMP:diphosphate phospho-D-ribosyltransferase, EC 2.4.2.7, 2.4.2.8
   PRPP + Adenine → PPi + AMP + H+  (cytosol)
   Genes: EAE_12985

34. Deoxyadenosine:orthophosphate ribosyltransferase, EC 2.4.2.1
   Phosphate + Deoxyadenosine ⇌ Adenine + deoxyribose-1-phosphate  (cytosol)
   Genes: EAE_10595 and EAE_17325

35. Deoxyguanosine:orthophosphate ribosyltransferase, EC 2.4.2.1, 2.4.2.4
   Phosphate + Deoxyguanosine ⇌ Guanine + deoxyribose-1-phosphate  (cytosol)
   Genes: EAE_10595 and EAE_17325

36. Guanine aminohydrolase, EC 3.5.4.3
   H2O + H+ + Guanine → NH3 + XAN  (cytosol)
   Genes: EAE_19195

37. Deoxyinosine:orthophosphate ribosyltransferase, EC 2.4.2.1, 2.4.2.4
   Phosphate + Deoxyinosine ⇌ HYXN + deoxyribose-1-phosphate  (cytosol)
   Genes: EAE_10595 and EAE_17325

38. ATP:inosine 5'-phosphotransferase, EC 2.7.1.73
   ATP + Inosine ⇌ ADP + H+ + IMP  (cytosol)
   Genes: EAE_13020

39. 1-(5-Phospho-D-ribosyl)-5-amino-4-imidazolecarboxylate carboxy-lyase, EC 4.1.1.21
   H+ + 5'-Phosphoribosyl-4-carboxy-5-aminoimidazole → CO2 + AIR  (cytosol)
   Genes: (EAE_13115 and EAE_13120) or EAE_13115 or EAE_13120

40. 2'-Deoxyguanosine 5'-monophosphate phosphohydrolase, EC 3.1.3.5
   H2O + dGMP → Phosphate + Deoxyguanosine  (cytosol)
   Genes: EAE_13035 and EAE_09950

41. dGTP triphosphohydrolase, EC 3.1.5.1
   H2O + dGTP ⇌ Deoxyguanosine + Triphosphate  (cytosol)
   Genes: EAE_11600

42. 2'-Deoxyguanosine 5'-triphosphate:oxydized-thioredoxin 2'-oxidoreductase, EC 1.17.4.2
   GTP + trdrd → H2O + dGTP + trdox  (cytosol)
   Genes: EAE_09665

43. ATP:dGDP phosphotransferase, EC 2.7.4.6
   ATP + dGDP ⇌ ADP + dGTP  (cytosol)
   Genes: EAE_00725

44. rxn04457
   5-Hydroxy-2-oxo-4-ureido-2,5-dihydro-1H-imidazole-5-carboxylate → CO2 + (R)-Allantoin  (cytosol)

45. 5-phosphoribosylamine:diphosphate phospho-alpha-D-ribosyltransferase (glutamate-amidating), EC 2.4.2.14
   H2O + L-Glutamine + PRPP → PPi + L-Glutamate + H+ + 5-Phosphoribosylamine  (cytosol)
   Genes: EAE_24560

46. 5-Phospho-D-ribosylamine:glycine ligase (ADP-forming), EC 6.3.4.13
   ATP + Glycine + 5-Phosphoribosylamine → ADP + Phosphate + H+ + GAR  (cytosol)
   Genes: EAE_08235

47. ATP:GDP phosphotransferase, EC 2.7.4.6
   ATP + GDP ⇌ ADP + GTP  (cytosol)
   Genes: EAE_00725

48. Adenosine 5'-monophosphate phosphohydrolase, EC 3.1.3.5
   H2O + AMP → Phosphate + Adenosine  (cytosol)
   Genes: EAE_13035 and EAE_09950

49. Adenosine aminohydrolase, EC 3.5.4.4
   H2O + H+ + Adenosine → NH3 + Inosine  (cytosol)
   Genes: EAE_17980

50. P1,P4-bis(5'-adenosyl)-tetraphosphate nucleotidebisphosphohydrolase, EC 3.6.1.41
   H2O + AppppA → 2 ADP  (cytosol)
   Genes: EAE_11015

51. ATP:(d)GMP phosphotransferase, EC 2.7.4.12, 2.7.4.8
   ATP + H+ + dGMP ⇌ ADP + dGDP  (cytosol)
   Genes: EAE_06435 and EAE_08690

52. 1-(5-Phosphoribosyl)-5-amino-4-carboxyimidazole:L-aspartate ligase (ADP-forming), EC 6.3.2.6
   ATP + L-Aspartate + 5'-Phosphoribosyl-4-carboxy-5-aminoimidazole → ADP + Phosphate + H+ + SAICAR  (cytosol)
   Genes: EAE_00520

53. ATP:IDP phosphotransferase, EC 2.7.4.6
   ATP + IDP ⇌ ADP + ITP  (cytosol)
   Genes: EAE_00725

54. ADPribose ribophosphohydrolase, EC 3.6.1.-, 3.6.1.13, 3.6.1.21
   H2O + ADPribose → AMP + 2 H+ + ribose-5-phosphate  (cytosol)
   Genes: EAE_03590 and EAE_06690

55. 2'-Deoxyadenosine 5'-diphosphate:oxidized-thioredoxin 2'-oxidoreductase, EC 1.17.4.1
   ADP + trdrd → H2O + dADP + trdox  (cytosol)
   Genes: EAE_24245 or (EAE_01425 and EAE_01430 and EAE_01420) or EAE_24240

56. ATP:dAMP phosphotransferase, EC 2.7.4.11, 2.7.4.3
   ATP + H+ + dAMP ⇌ ADP + dADP  (cytosol)
   Genes: EAE_13010

57. ATP:dADP phosphotransferase, EC 2.7.4.6
   ATP + dADP ⇌ ADP + dATP  (cytosol)
   Genes: EAE_00725

58. ATP:sulfate adenylyltransferase, EC 2.7.7.4
   ATP + Sulfate ⇌ PPi + APS  (cytosol)
   Genes: EAE_01900 or EAE_01895

59. ATP:adenylylsulfate 3'-phosphotransferase, EC 2.7.1.25
   ATP + APS ⇌ ADP + 3-phosphoadenylylsulfate + H+  (cytosol)
   Genes: EAE_01890

60. ATP:GTP 3'-diphosphotransferase, EC 2.7.6.5
   ATP + GTP ⇌ AMP + 2 H+ + Guanosine 5'-triphosphate,3'-diphosphate  (cytosol)
   Genes: EAE_01965 or EAE_06445

61. Guanosine 3'-diphosphate 5'-triphosphate 5'-phosphohydrolase, EC 3.6.1.11, 3.6.1.40
   H2O + Guanosine 5'-triphosphate,3'-diphosphate → Phosphate + H+ + Guanosine 3',5'-bis(diphosphate)  (cytosol)
   Genes: EAE_07775

62. guanosine-3',5'-bis(diphosphate) 3'-diphosphohydrolase, EC 3.1.7.2
   H2O + Guanosine 3',5'-bis(diphosphate) → PPi + GDP  (cytosol)
   Genes: EAE_06445

63. ATP diphosphate-lyase (cyclizing; 3',5'-cyclic-AMP-forming), EC 4.6.1.1
   ATP → PPi + H+ + cAMP  (cytosol)
   Genes: (EAE_07870 and EAE_03640) or (EAE_07870 and EAE_03640)

64. 2',3'-Cyclic AMP 3'-nucleotidohydrolase, EC 3.1.4.16
   H2O + 2',3'-Cyclic AMP → H+ + 3'-AMP  (cytosol)
   Genes: EAE_09510

65. 2',3'-Cyclic GMP 3'-nucleotidohydrolase, EC 3.1.4.16
   H2O + 2',3'-Cyclic GMP → H+ + Gp  (cytosol)
   Genes: EAE_09510

66. 2'-Deoxyadenosine 5'-monophosphate phosphohydrolase, EC 3.1.3.5
   H2O + dAMP → Phosphate + Deoxyadenosine  (cytosol)
   Genes: EAE_13035 and EAE_09950

67. Deoxyadenosine aminohydrolase, EC 3.5.4.4
   H2O + H+ + Deoxyadenosine → NH3 + Deoxyinosine  (cytosol)
   Genes: EAE_17980

68. 2'-Deoxyguanosine 5'-diphosphate:oxidized-thioredoxin 2'-oxidoreductase, EC 1.17.4.1
   GDP + trdrd → H2O + dGDP + trdox  (cytosol)
   Genes: EAE_24245 or (EAE_01425 and EAE_01430 and EAE_01420) or EAE_24240

69. ATP:carbamate phosphotransferase, EC 2.7.2.2
   ATP + CO2 + NH3 ⇌ ADP + 2 H+ + Carbamoylphosphate  (cytosol)
   Genes: EAE_13270

70. 2'-Deoxyadenosine 5'-triphosphate:oxydized-thioredoxin 2'-oxidoreductase, EC 1.17.4.2
   ATP + trdrd → H2O + dATP + trdox  (cytosol)
   Genes: EAE_09665

Subsystem: Purine metabolism